One subsystem of Model Exported from COBRA Toolbox (emilpaulitz/PCM), a genome-scale metabolic model of an organism or community that the file does not name: 6 reactions and 6 genes.

1. ATP sulfurylase, EC 2.7.7.4
   Adenosine 5-triphosphate + H+, proton + Sulfate + 5.67206 prot_G00937 => Diphosphate, Pyrophosphate + Adenosine 5-phosphosulfate  (chloroplast)
   Genes: ATBur_0_3G32120

2. ATP:adenylylsulfate 3'-phosphotransferase, EC 2.7.1.25
   Adenosine 5-triphosphate + 3 H+, proton + Adenosine 5-phosphosulfate + 0.165483 prot_Q43295 => Adenosine 5-diphosphate + 3'-Phosphoadenylyl sulfate  (chloroplast)
   Genes: At2g14750
   Note: Imported from aragem model, gpr from Uniprot

3. ATP:adenylylsulfate 3'-phosphotransferase, EC 2.7.1.25
   Adenosine 5-triphosphate + 3 H+, proton + Adenosine 5-phosphosulfate + 0.17765 prot_O49196 => Adenosine 5-diphosphate + 3'-Phosphoadenylyl sulfate  (chloroplast)
   Genes: At4g39940
   Note: Imported from aragem model, gpr from Uniprot

4. ATP:adenylylsulfate 3'-phosphotransferase, EC 2.7.1.25
   Adenosine 5-triphosphate + 3 H+, proton + Adenosine 5-phosphosulfate + 0.18925 prot_Q84JF0 => Adenosine 5-diphosphate + 3'-Phosphoadenylyl sulfate  (chloroplast)
   Genes: At5g67520
   Note: Imported from aragem model, gpr from Uniprot

5. ATP sulfurylase, EC 2.7.7.4
   Adenosine 5-triphosphate + H+, proton + Sulfate + 5.7425 prot_G01151 => Diphosphate, Pyrophosphate + Adenosine 5-phosphosulfate  (chloroplast)
   Genes: ATBur_0_4G21860

6. ATP sulfurylase, EC 2.7.7.4
   Adenosine 5-triphosphate + H+, proton + Sulfate + 5.7683 prot_G01262 => Diphosphate, Pyrophosphate + Adenosine 5-phosphosulfate  (chloroplast)
   Genes: ATBur_0_5G43030

Subsystem: MetaCyc:sulfate activation for sulfonation